Pathway: Cyanoamino acid metabolism - Enterobacter sp. T2
KEGG pathway enz00460
Organism: Enterobacter sp. T2 (Prokaryotes > Bacteria > Enterobacteria > Enterobacter)
Projected from a reference pathway through KEGG orthologs, so not all of it need apply to this organism.
Class: Metabolism > Metabolism of other amino acids

## Reactions
L-Aspartate => L-Asparagine. ATP + L-Aspartate + Ammonia <=> AMP + Diphosphate + L-Asparagine (R00483, EC 6.3.1.1). Catalysed by aspartate--ammonia ligase: asnA (G0034_23025).
L-Asparagine => L-Aspartate. L-Asparagine + H2O <=> L-Aspartate + Ammonia (R00485, EC 3.5.1.1). Catalysed by L-asparaginase: ansA (G0034_08745); L-asparaginase / beta-aspartyl-peptidase: iaaA (G0034_06965).
3-Cyano-L-alanine => gamma-Glutamyl-beta-cyanoalanine. 3-Cyano-L-alanine + L-Glutamate <=> gamma-Glutamyl-beta-cyanoalanine + H2O (R03970, EC 2.3.2.2). Catalysed by gamma-glutamyltranspeptidase / glutathione hydrolase: ggt (G0034_01340), G0034_04375.
3-Aminopropiononitrile => gamma-Glutamyl-beta-aminopropiononitrile. 3-Aminopropiononitrile + L-Glutamate <=> gamma-Glutamyl-beta-aminopropiononitrile + H2O (R03971, EC 2.3.2.2). Catalysed by gamma-glutamyltranspeptidase / glutathione hydrolase: ggt, G0034_04375.
Dhurrin => (S)-4-Hydroxymandelonitrile. Dhurrin + H2O <=> (S)-4-Hydroxymandelonitrile + beta-D-Glucose (R10035, EC 3.2.1.21). Catalysed by beta-glucosidase: bglX (G0034_15575).
Glycine <=> L-Serine. 5,10-Methylenetetrahydrofolate + Glycine + H2O <=> Tetrahydrofolate + L-Serine (R00945, EC 2.1.2.1). Catalysed by glycine hydroxymethyltransferase: G0034_17235.
Prunasin => Mandelonitrile. Prunasin + H2O <=> Mandelonitrile + D-Glucose (R02558, EC 3.2.1.21). Catalysed by beta-glucosidase: bglX.
Amygdalin => Prunasin. Prunasin + D-Glucose <=> Amygdalin + H2O (R02985, EC 3.2.1.21). Catalysed by beta-glucosidase: bglX.
Lotaustralin => (2R)-2-Hydroxy-2-methylbutanenitrile. Lotaustralin + H2O <=> (2R)-2-Hydroxy-2-methylbutanenitrile + beta-D-Glucose (R10039, EC 3.2.1.21). Catalysed by beta-glucosidase: bglX.
Linamarin => Acetone cyanohydrin. Linamarin + H2O <=> Acetone cyanohydrin + beta-D-Glucose (R10040, EC 3.2.1.21). Catalysed by beta-glucosidase: bglX.

## Compounds on the reference map, across all species
Ammonia; Glycine; L-Aspartate; L-Serine; L-Phenylalanine; L-Tyrosine; L-Cysteine; L-Asparagine; L-Valine; Glutamate; L-Isoleucine; Formamide; Mandelonitrile; Prunasin; Hydrogen cyanide; Alanine; Linamarin; 3-Cyano-L-alanine; Acetone cyanohydrin; N-Hydroxy-L-tyrosine; (E)-2-Methylpropanal oxime; (S)-4-Hydroxymandelonitrile; (E)-4-Hydroxyphenylacetaldoxime; Dhurrin; 3-Aminopropiononitrile; gamma-Glutamyl-beta-cyanoalanine; alpha-Aminopropiononitrile; gamma-Amino-gamma-cyanobutanoate; gamma-Glutamyl-beta-aminopropiononitrile; Amygdalin; Lotaustralin; N,N-Dihydroxy-L-tyrosine; Phenylacetonitrile; (Z)-Phenylacetaldehyde oxime; (2R)-2-Hydroxy-2-methylbutanenitrile; (E)-2-Methylbutanal oxime; N-Hydroxy-L-phenylalanine; (E)-Phenylacetaldoxime; N,N-Dihydroxy-L-phenylalanine; N-Hydroxy-L-isoleucine; N,N-Dihydroxy-L-isoleucine; (Z)-2-Methylbutanal oxime; N-Hydroxy-L-valine; N,N-Dihydroxy-L-valine; (Z)-2-Methylpropanal oxime

## Related pathways
Alanine, aspartate and glutamate metabolism; Glycine, serine and threonine metabolism; Cysteine and methionine metabolism; Valine, leucine and isoleucine biosynthesis; Tyrosine metabolism; Phenylalanine metabolism; beta-Alanine metabolism; Selenocompound metabolism; D-Amino acid metabolism; Glutathione metabolism; Nitrogen metabolism
